Fructose and mannose metabolism in an organism or community that the file does not name
Subsystem of GCF_964243965.1 (pascalaldo/bigg_models_data), a genome-scale metabolic model of an organism or community that the file does not name. It holds 8 reactions and 13 genes.
The model file names no subsystems; reactions are grouped by the subsystem or pathway that their identifiers have in BiGG, VMH, KEGG or MetaCyc, so a group may be only a fragment of its pathway.

1. A6PAG
   ATP + D-Galactose => ADP + D-Galactose 6-phosphate + H+  (cytosol)
   Genes: CLOINNGCF_964243965_20040

2. A6PAG2
   ATP + Beta D-Galactose => ADP + D-Galactose 6-phosphate + H+  (cytosol)
   Genes: CLOINNGCF_964243965_20040

3. ABFPT2
   ATP + Beta-D-fructose => ADP + D-Fructose 6-phosphate + H+  (cytosol)

4. CD6P
   CTP + D-Fructose 6-phosphate => CDP + D-Fructose 1,6-bisphosphate + H+  (cytosol)
   Genes: CLOINNGCF_964243965_06620

5. ID6P
   D-Fructose 6-phosphate + ITP => D-Fructose 1,6-bisphosphate + H+ + IDP  (cytosol)
   Genes: CLOINNGCF_964243965_06620

6. UTP:D-fructose-6-phosphate 1-phosphotransferase EC:2.7.1.11
   D-Fructose 6-phosphate + UTP => D-Fructose 1,6-bisphosphate + H+ + UDP  (cytosol)
   Genes: CLOINNGCF_964243965_06620

7. D Fructose 1 phosphate D glyceraldehyde 3 phosphate lyase, EC 4.1.2.13
   D-Fructose 1-phosphate <=> Dihydroxyacetone phosphate + D-Glyceraldehyde  (cytosol)
   Genes: CLOINNGCF_964243965_12030 or CLOINNGCF_964243965_12190 or CLOINNGCF_964243965_14030 or CLOINNGCF_964243965_15010 or CLOINNGCF_964243965_15065 or CLOINNGCF_964243965_15400 or CLOINNGCF_964243965_16825

8. D sorbitol dehydrogenase  D fructose producing, EC 1.1.1.14, 1.1.1.15
   NAD+ + D-Sorbitol => D-Fructose + H+ + NADH  (cytosol)
   Genes: CLOINNGCF_964243965_11710 or CLOINNGCF_964243965_11990 or CLOINNGCF_964243965_12005 or CLOINNGCF_964243965_18210